Starch metabolism in Parascardovia denticolens DSM 10105 JCM 12538
Subsystem of EMBL GEMs Parascardovia denticolens DSM 10105 JCM 12538, a genome-scale metabolic model of Parascardovia denticolens DSM 10105 JCM 12538. It holds 3 reactions and 2 genes.
The model file names no subsystems; reactions are grouped by the subsystem or pathway that their identifiers have in BiGG, VMH, KEGG or MetaCyc, so a group may be only a fragment of its pathway.

1. Starch hydrolysis by alpha-1,4-amylase and alpha-1,6 pullulanase
   499 H2O + Starch n=1200 repeat units (300 repeat units amylose, 900 repeat units amylopectin, corresponds to potatoe starch) -> 100 D-Glucose + 100 Maltose + 300 Maltotriose  (extracellular space)
   Genes: WP_006288922.1 and WP_036737373.1

2. Amylose hydrolysis by alpha-1,4-amylase
   199 H2O + Amylose (n=300 repeat units, alpha-1,4-glc) -> 100 D-Glucose + 100 Maltose  (extracellular space)
   Genes: WP_006288922.1

3. Pullulane hydrolysis by alpha-1,6 pullulanase and ?
   399 H2O + Pullulan (n=1200 repeat units, alpha-1,4 and alph-1,6 bounds) -> 400 Maltotriose  (extracellular space)
   Genes: WP_036737373.1

Genes: WP_006288922.1, WP_036737373.1